Histidine metabolism in Roseburia sp. CAG:303 (metagenomic species pangenome msp_0305)
Subsystem of Gut microbiome atlas model msp_0305, a genome-scale metabolic model of Roseburia sp. CAG:303 (metagenomic species pangenome msp_0305). It holds 11 reactions.
The model file names no subsystems; reactions are grouped by the subsystem or pathway that their identifiers have in BiGG, VMH, KEGG or MetaCyc, so a group may be only a fragment of its pathway.

1. 1-(5-Phospho-D-ribosyl)-ATP:pyrophosphate phosphoribosyl-transferase (rxn00789), EC 2.4.2.17
   ATP + PRPP => PPi + Phosphoribosyl-ATP  (cytosol)

2. Phosphoribosyl-ATP pyrophosphohydrolase (rxn02834), EC 3.6.1.31
   H2O + Phosphoribosyl-ATP => PPi + Phosphoribosyl-AMP  (cytosol)

3. 1-(5-phospho-D-ribosyl)-AMP 1,6-hydrolase (rxn02835), EC 3.5.4.19
   H2O + Phosphoribosyl-AMP <=> phosphoribosylformiminoaicar-phosphate  (cytosol)

4. N-(5'-Phospho-D-ribosylformimino)-5-amino-1- (rxn03175), EC 5.3.1.16
   phosphoribosylformiminoaicar-phosphate <=> phosphoribulosylformimino-AICAR-phosphate  (cytosol)

5. Imidazole-glycerol-3-phosphate synthase (rxn03135), EC 2.4.2.-, 4.1.3.-, 4.3.2.10
   L-Glutamine + phosphoribulosylformimino-AICAR-phosphate => L-Glutamate + H+ + D-erythro-imidazol-glycerol-phosphate + AICAR  (cytosol)

6. 5-Formiminotetrahydrofolate:L-glutamate N-formiminotransferase (rxn01641), EC 2.1.2.5
   L-Glutamate + 5-Formiminotetrahydrofolate <=> Tetrahydrofolate + N-Formimino-L-glutamate  (cytosol)

7. 5-Amino-2-oxopentanoate:2-oxoglutarate aminotransferase (rxn02320), EC 2.6.1.9
   2-Oxoglutarate + L-histidinol-phosphate <=> L-Glutamate + imidazole acetol-phosphate  (cytosol)

8. D-erythro-1-(Imidazol-4-yl)glycerol 3-phosphate hydro-lyase (rxn02473), EC 4.2.1.19
   D-erythro-imidazol-glycerol-phosphate => H2O + imidazole acetol-phosphate  (cytosol)

9. L-Histidine:beta-alanine ligase (AMP-forming) (rxn00864), EC 6.3.2.11
   ATP + beta-Alanine + L-Histidine => PPi + AMP + Carnosine  (cytosol)

10. L-Histidinol-phosphate phosphohydrolase (rxn02160), EC 3.1.3.15
   H2O + L-histidinol-phosphate => Phosphate + H+ + L-Histidinol  (cytosol)

11. N(pai)-Methyl-L-histidine:beta-alanine ligase (AMP-forming) (rxn02352), EC 3.4.13.20, 6.3.2.11
   ATP + beta-Alanine + 1-Methylhistidine => PPi + AMP + Anserine  (cytosol)